AGORA2 Enterococcus faecium E0269: genome-scale metabolic model of Enterococcus faecium E0269 (version 2.01)
AGORA2 reconstructs the metabolism of human-associated microbes: drafts from KBase/ModelSEED refined with the DEMETER pipeline (Heinken et al. 2023, PMID 36658342).

The model has 1073 reactions, 947 metabolites and 724 genes. Metabolites by compartment: cytosol 796, extracellular space 151.

Subsystems (reactions, genes):
- Exchange/demand reaction: 164, 114
- Transport, extracellular: 158, 176
- Glycerophospholipid metabolism: 112, 18
- Fatty acid synthesis: 101, 6
- Cell wall biosynthesis: 57, 27
- Nucleotide interconversion: 57, 31
- Glycolysis/gluconeogenesis: 29, 40
- Pentose phosphate pathway: 25, 23
- Pyrimidine synthesis: 22, 16
- Ubiquinone and other terpenoid-quinone biosynthesis: 19, 2
- Pyruvate metabolism: 18, 20
- Peptide metabolism: 18, 3
- Folate metabolism: 15, 13
- Arginine and proline metabolism: 12, 12
- Methionine and cysteine metabolism: 12, 16
- Terpenoid backbone biosynthesis: 12, 7
- Aminosugar metabolism: 11, 13
- Purine synthesis: 11, 12
- Phenylalanine metabolism: 11, 13
- Galactose metabolism: 10, 11
- Starch and sucrose metabolism: 10, 12
- NAD metabolism: 10, 8
- Pentose and glucuronate interconversions: 9, 10
- CoA synthesis: 9, 10
- Plant polysaccharide degradation: 8, 4
- Glycine, serine, alanine, and threonine metabolism: 8, 8
- Fructose and mannose metabolism: 8, 7
- Lysine metabolism: 7, 6
- Purine catabolism: 7, 6
- Valine, leucine, and isoleucine metabolism: 7, 4
- Pyrimidine catabolism: 7, 6
- Vitamin B12 metabolism: 6, 0
- Alanine and aspartate metabolism: 6, 8
- Reactions with no subsystem: 6, 6
- Tyrosine metabolism: 5, 9
- Glutamate metabolism: 5, 5
- Squalene and cholesterol synthesis: 5, 5
- Citric acid cycle: 5, 5
- Thiamine metabolism: 5, 6
- Propanoate metabolism: 4, 4
- Nucleotide salvage pathway: 4, 4
- Glutathione metabolism: 4, 5
- Drug metabolism: 4, 2
- Cholesterol metabolism: 4, 4
- Vitamin B6 metabolism: 4, 5
- Vitamin B2 metabolism: 4, 7
- Bile acid metabolism: 4, 3
- Inositol phosphate metabolism: 3, 1
- Benzoate degradation: 2, 2
- Butanoate metabolism: 2, 1
- Fatty acid oxidation: 2, 3
- Nucleotide sugar metabolism: 2, 3
- Urea cycle: 2, 1
- ROS detoxification: 2, 2
- Glyoxylate and dicarboxylate metabolism: 2, 1
- Phosphonate and phosphinate metabolism: 1, 1
- Ascorbate and aldarate metabolism: 1, 1
- Biotin metabolism: 1, 3
- Heme synthesis: 1, 1
- Heparan sulfate degradation: 1, 2
- tRNA Charging: 1, 1
- Tetrahydrobiopterin metabolism: 1, 1
- Miscellaneous: 1, 0
- Selenoamino acid metabolism: 1, 1
- Biosynthesis of siderophore group nonribosomal peptides: 1, 1
- Aminophosphonate metabolism: 1, 1
- Oxidative phosphorylation: 1, 1
- Lipoate metabolism: 1, 1
- Lipopolysaccharide biosynthesis: 1, 1
- Others: 1, 1
- Sulfur metabolism: 1, 2
- Unassigned: 1, 3